Organism: Pseudomonas aeruginosa
Category: Metabolite Pathway / Metabolic
Propagated by homology from SMP0002006

## Summary
Phospholipids are membrane components in P. aeruginosa. All phospholipids contain sn-glycerol-3-phosphate esterified with fatty acids at the sn-1 and sn-2 positions. The reaction starts from a glycerone phosphate (dihydroxyacetone phosphate) produced in glycolysis. The glycerone phosphate is transformed into an sn-glycerol 3-phosphate (glycerol 3 phosphate) by NADPH-driven glycerol-3-phosphate dehydrogenase. sn-Glycerol 3-phosphate is transformed to a 1-acyl-sn-glycerol 3-phosphate (lysophosphatidic acid). This can be achieved by an sn-glycerol-3-phosphate acyltransferase that interacts either with a long-chain acyl-CoA or with an acyl-[acp]. The 1-acyl-sn-glycerol 3-phosphate is transformed into a 1,2-diacyl-sn-glycerol 3-phosphate (phosphatidic acid) through a 1-acylglycerol-3-phosphate O-acyltransferase. This compound is then converted into a CPD-diacylglycerol through a CTP phosphatidate cytididyltransferase. CPD-diacylglycerol can be transformed either into an L-1-phosphatidylserine or an L-1-phosphatidylglycerol-phosphate through a phosphatidylserine synthase or a phosphatidylglycerophosphate synthase, respectively. The L-1-phosphatidylserine transforms into L-1-phosphatidylethanolamine through a phosphatidylserine decarboxylase. On the other hand, L-1-phosphatidylglycerol-phosphate gets transformed into an L-1-phosphatidyl-glycerol through a phosphatidylglycerophosphatase. These 2 products combine to produce a cardiolipin and an ethanolamine. The L-1 phosphatidyl-glycerol can also interact with cardiolipin synthase resulting in a glycerol and a cardiolipin.

## Proteins
Cardiolipin synthase A (clsA, B7V5T6); acyl-[acp]; Phosphatidylserine decarboxylase proenzyme (psd, A6VD70); Glycerol-3-phosphate acyltransferase (plsB, B7V2U0)

## Metabolites
11,12-Methyleneoctadecanoyl-CoA; 3-Hydroxydodecanoyl-CoA; CDP-DG(12:0/12:0); CDP-DG(19:0cycw7/12:0(3-OH)); CL(19:0cycw7/12:0(3-OH)/12:0/12:0); Carbon dioxide; Coenzyme A; Cytidine monophosphate; Cytidine triphosphate; Dihydroxyacetone phosphate; Ethanolamine; Glycerol; Glycerol 3-phosphate; Hydrogen Ion; L-Serine; LPA(19:0cycw7/0:0); NADP; NADPH; PA(19:0cycw7/12:0(3-OH)); PE(19:0cycw7/12:0(3-OH)); PG(12:0/12:0); PG(19:0cycw7/12:0(3-OH)); PGP(12:0/12:0); PS(19:0cycw7/12:0(3-OH)); Phosphate; Pyrophosphate; Water; a holo-[acyl-carrier protein]

## Reactions
1. Dihydroxyacetone phosphate + Hydrogen Ion + NADPH => NADP + Glycerol 3-phosphate; catalysed by glycerol-3-phosphate dehydrogenase (aerobic); EC 1.1.1.94
2. CDP-DG(12:0/12:0) + Glycerol 3-phosphate => Cytidine monophosphate + PGP(12:0/12:0) + Hydrogen Ion; EC 2.7.8.5
3. Water + PGP(12:0/12:0) => PG(12:0/12:0) + Phosphate; catalysed by phosphatidylglycerophosphatase
4. PG(12:0/12:0) + PG(19:0cycw7/12:0(3-OH)) => Glycerol + CL(19:0cycw7/12:0(3-OH)/12:0/12:0); catalysed by cardiolipin synthase (clsA); EC 2.7.8.-
5. acyl-[acp] + Glycerol 3-phosphate => a holo-[acyl-carrier protein] + LPA(19:0cycw7/0:0); catalysed by Glycerol-3-phosphate acyltransferase (plsB); EC 2.3.1.15
6. LPA(19:0cycw7/0:0) + 3-Hydroxydodecanoyl-CoA => Coenzyme A + PA(19:0cycw7/12:0(3-OH))
7. Cytidine triphosphate + Hydrogen Ion + PA(19:0cycw7/12:0(3-OH)) => CDP-DG(19:0cycw7/12:0(3-OH)) + Pyrophosphate
8. L-Serine + CDP-DG(19:0cycw7/12:0(3-OH)) => Cytidine monophosphate + Hydrogen Ion + PS(19:0cycw7/12:0(3-OH))
9. Hydrogen Ion + PS(19:0cycw7/12:0(3-OH)) => Carbon dioxide + PE(19:0cycw7/12:0(3-OH)); catalysed by Phosphatidylserine decarboxylase proenzyme (psd)
10. PG(12:0/12:0) + PE(19:0cycw7/12:0(3-OH)) => Ethanolamine + CL(19:0cycw7/12:0(3-OH)/12:0/12:0)
11. LPA(19:0cycw7/0:0) + acyl-[acp] => a holo-[acyl-carrier protein] + PA(19:0cycw7/12:0(3-OH)); EC 2.3.1.51
12. 11,12-Methyleneoctadecanoyl-CoA + Glycerol 3-phosphate => Coenzyme A + LPA(19:0cycw7/0:0); catalysed by Glycerol-3-phosphate acyltransferase (plsB)

## Linked pathways
Glycolysis and Pyruvate Dehydrogenase (SMP0000807) via Dihydroxyacetone phosphate

## References
PMID 17038190, PMID 28767643, PMID 8654980, PMID 10984043, PMID 19047519

Pathway: Phospholipid Biosynthesis CL(19:0cycw7/12:0(3-OH)/12:0/12:0) (SMP0122193, PW123501)